One subsystem of sbicolor_plastidial_model_noOrganellar_duplicated (samseaver/omic_amn_mm), a genome-scale metabolic model of an organism or community that the file does not name: 3 reactions and 1 gene.
The model file names no subsystems; reactions are grouped by the subsystem or pathway that their identifiers have in BiGG, VMH, KEGG or MetaCyc, so a group may be only a fragment of its pathway.

1. dihydrogeranylgeranyl-diphosphate:NADP+ oxidoreductase, EC 1.3.1.-
   NADPH + H+ + Geranylgeranyl diphosphate => NADP + Dihydrogeranylgeranyl diphosphate  (d0)
   Genes: Sobic.004G238500

2. tetrahydrogeranylgeranyl-diphosphate:NADP+ oxidoreductase, EC 1.3.1.-
   Dihydrogeranylgeranyl diphosphate + NADPH + H+ => Tetrahydrogeranylgeranyl diphosphate + NADP  (d0)
   Genes: Sobic.004G238500

3. phytyl-diphosphate:NADP+ oxidoreductase, EC 1.3.1.-
   NADPH + H+ + Tetrahydrogeranylgeranyl diphosphate => Phytyl diphosphate + NADP  (d0)
   Genes: Sobic.004G238500

Subsystem: phytyl diphosphate biosynthesis